EMBL GEMs Mameliella alba CGMCC 1 7290: Aromatic Compounds Degradation, B Ketoadipate pathway
Organism: Mameliella alba CGMCC 1 7290
16 reactions and 11 genes.
The model file names no subsystems; reactions are grouped by the subsystem or pathway that their identifiers have in BiGG, VMH, KEGG or MetaCyc, so a group may be only a fragment of its pathway.

1. 4 hydroxybenzoate NADPHoxygen oxidoreductase  3 hydroxylating (4HBHYOX), EC 1.14.13.33
   4-Hydroxybenzoate + H+ + NADPH + O2 => H2O + NADP+ + 3,4-Dihydroxybenzoate  (cytosol)
   Genes: WP_074623603.1

2. Protocatechuate 3 4 dioxygenase (PCADYOX), EC 1.13.11.3
   O2 + 3,4-Dihydroxybenzoate => 2 H+ + Cis,cis-Butadiene-1,2,4-tricarboxylate  (cytosol)
   Genes: WP_043137516.1 and WP_043137518.1

3. MUCCY kt (MUCCY_kt), EC 5.5.1.2
   H+ + Cis,cis-Butadiene-1,2,4-tricarboxylate => 4-Carboxymuconolactone  (cytosol)
   Genes: WP_074622708.1

4. 4CMLCL kt (4CMLCL_kt), EC 4.1.1.44
   H+ + 4-Carboxymuconolactone => CO2 + 5-Oxo-4,5-dihydrofuran-2-acetate  (cytosol)
   Genes: WP_043137520.1

5. 3-oxoadipate enol-lactone hydrolase (OXOAEL), EC 3.1.1.24
   H2O + 5-Oxo-4,5-dihydrofuran-2-acetate => H+ + 3-Oxoadipate  (cytosol)
   Genes: WP_074622710.1

6. 3-oxoadipate CoA-transferase (3OADPCOAT), EC 2.8.3.6
   Succinyl-CoA + 3-Oxoadipate => 3-Oxoadipyl-CoA + Succinate  (cytosol)

7. Benzoate 1,2-dioxygenase (BZ12DOX), EC 1.14.12.10
   H+ + NADH + O2 + Benzoate => NAD+ + Cis-1,2-Dihydroxycyclohexa-3,5-diene-1-carboxylate  (cytosol)

8. 1,2-dihydrodihydroxybenzoate dehydrogenase (BZDIOLDH), EC 1.3.1.25
   NAD+ + Cis-1,2-Dihydroxycyclohexa-3,5-diene-1-carboxylate => CO2 + NADH + Catechol  (cytosol)

9. Feruloyl coenzyme A synthetase  AMP forming (CAFFCOA), EC 6.2.1.12
   ATP + CoA + 3,4-Dihydroxy-trans-cinnamate => AMP + Diphosphate + Caffeoyl-CoA  (cytosol)
   Genes: WP_083342187.1

10. Enoyl CoA hydratasealdolase (CACOAHA)
   H2O + Caffeoyl-CoA => Acetyl-CoA + 3,4-dihydroxybenzaldehyde  (cytosol)

11. VNDH 3 (VNDH_3)
   H2O + NAD+ + 3,4-dihydroxybenzaldehyde => 2 H+ + NADH + 3,4-Dihydroxybenzoate  (cytosol)
   Genes: WP_074622868.1

12. Dehydroshikimate dehydratase (DHSKDH), EC 4.2.1.118
   3-Dehydroshikimate => H2O + 3,4-Dihydroxybenzoate  (cytosol)
   Genes: WP_074623469.1

13. Feruloyl coenzyme A synthetase  AMP forming (FERULCOAS), EC 6.2.1.34
   ATP + CoA + Ferulate => AMP + Diphosphate + Feruloyl-CoA  (cytosol)
   Genes: WP_083342187.1

14. Enoyl coa hydratasealdolase (FCOAHA), EC 4.1.2.41
   H2O + Feruloyl-CoA => Acetyl-CoA + Vanillin  (cytosol)

15. VanillinNAD oxidoreductase (VNDH), EC 1.2.1.67
   H2O + NAD+ + Vanillin => 2 H+ + NADH + Vanillate  (cytosol)
   Genes: WP_074622868.1

16. Vanillateoxygen oxidoreductase  demethylating (VNTDM), EC 1.14.13.82
   H+ + NADH + O2 + Vanillate => Formaldehyde + H2O + NAD+ + 3,4-Dihydroxybenzoate  (cytosol)
   Genes: WP_069086685.1 and WP_069210714.1

Genes: WP_043137520.1, WP_074623603.1, WP_083342187.1, WP_074623469.1, WP_074622708.1, WP_074622710.1, WP_043137516.1, WP_043137518.1, WP_074622868.1, WP_069086685.1, WP_069210714.1